De Novo Triacylglycerol Biosynthesis TG(21:0/i-13:0/a-17:0) (SMP0035706, PW036608)

Organism: Homo sapiens
Category: Metabolic

Description
A triglyceride (TG, triacylglycerol, TAG, or triacylglyceride) is an ester derived from glycerol and three fatty acids. Triglycerides are the main constituents of body fat in humans and other animals, as well as vegetable fat. They are also present in the blood to enable the bidirectional transference of adipose fat and blood glucose from the liver, and are a major component of human skin oils. (Wikipedia) De novo biosynthesis of triglycerides is also known as the phosphatidic acid pathway, and it is mainly associated with the liver and adipose tissue. All membrane-localized enzymes are coloured dark green in the image. First, dihydroxyacetone phosphate (or glycerone phosphate) from glycolysis is used by the cytosolic enzyme glycerol-3-phosphate dehydrogenase [NAD(+)] to synthesize sn-glycerol 3-phosphate. Second, the mitochondrial outer membrane enzyme glycerol-3-phosphate acyltransferase esterifies an acyl-group to the sn-1 position of sn-glycerol 3-phosphate to form 1-acyl-sn-glycerol 3-phosphate (lysophosphatidic acid or LPA). The next three steps are localized to the endoplasmic reticulum membrane. The enzyme 1-acyl-sn-glycerol-3-phosphate acyltransferase converts LPA into phosphatidic acid (1,2-diacyl-sn-glycerol 3-phosphate) by esterifying an acyl-group to the sn-2 position of the glycerol backbone. Next, magnesium-dependent phosphatidate phosphatase catalyzes the conversion of phosphatidic acid into diacylglycerol. Last, the enzyme diacylglycerol O-acyltransferase synthesizes triacylglycerol from diacylglycerol and a fatty acyl-CoA.

Reactions and transport
1. NADH + Dihydroxyacetone phosphate + Hydrogen Ion => NAD + Glycerol 3-phosphate; catalyst: Glycerol-3-phosphate dehydrogenase [NAD(+)], cytoplasmic (GPD1)
2. Heneicosanoyl-CoA + Glycerol 3-phosphate => Coenzyme A + LPA(21:0/0:0); catalyst: Glycerol-3-phosphate acyltransferase 1, mitochondrial (GPAM)
3. LPA(21:0/0:0) + Isotridecanoyl-CoA => Coenzyme A + PA(21:0/i-13:0); catalyst: 1-acyl-sn-glycerol-3-phosphate acyltransferase alpha (AGPAT1)
4. PA(21:0/i-13:0) + Water => Phosphate + DG(21:0/i-13:0/0:0); catalyst: Phosphatidate phosphatase LPIN1 (LPIN1)
5. Anteisoheptadecanoyl-CoA + DG(21:0/i-13:0/0:0) => Coenzyme A + TG(21:0/i-13:0/a-17:0); catalyst: Diacylglycerol O-acyltransferase 1 (DGAT1)

Linked pathways
Glycolysis via Dihydroxyacetone phosphate

Proteins
Glycerol-3-phosphate acyltransferase 1, mitochondrial (GPAM, Q9HCL2); Glycerol-3-phosphate dehydrogenase [NAD(+)], cytoplasmic (GPD1, P21695); 1-acyl-sn-glycerol-3-phosphate acyltransferase alpha (AGPAT1, Q99943); Diacylglycerol O-acyltransferase 1 (DGAT1, O75907); Phosphatidate phosphatase LPIN1 (LPIN1, Q14693)

Metabolites
Anteisoheptadecanoyl-CoA; Coenzyme A; DG(21:0/i-13:0/0:0); Dihydroxyacetone phosphate; Glycerol 3-phosphate; Heneicosanoyl-CoA; Hydrogen Ion; Isotridecanoyl-CoA; LPA(21:0/0:0); NAD; NADH; PA(21:0/i-13:0); Phosphate; TG(21:0/i-13:0/a-17:0); Water

References
PMID 18238778, PMID 21873652, PMID 16214399, PMID 8944226, PMID 24549054, PMID 7772607, PMID 14702039, PMID 17974005